One subsystem of Path2Models BMID000000140679, a genome-scale metabolic model of Streptococcus parasanguinis (strain ATCC 15912 / DSM 6778 / CIP 104372 / LMG 14537): 9 reactions and 12 genes.
The model assigns no subsystems; reactions are grouped by the KEGG pathway of their KEGG reaction, so a group may be only a fragment of its pathway. Arrows are two-way because the pipeline did not curate directions.

1. Hydrogen selenide:NADP+ oxidoreductase, EC 1.8.1.2, 1.8.1.9
   2 H(+) + 3 H2O + 3 NADP(+) + hydrogen selenide <=> 5 H(+) + selenous acid + 3 NADPH  (intracellular)
   Genes: HMPREF0833_RS01240 or trxB

2. Selenomethionine:tRNAMet ligase (AMP-forming), EC 6.1.1.10
   diphosphate(3-) + AMP + Sem-tRNA(Met) <=> L-selenomethionine + ATP + tRNA(Met)  (intracellular)
   Genes: metG

3. 5-methyltetrahydropteroyltri-L-glutamate:L-selenohomocysteine Se-methyltransferase, EC 2.1.1.13, 2.1.1.14
   5 H(+) + L-selenomethionine + tetrahydropteroyltri-L-glutamate(4-) <=> 5 H(+) + selenohomocysteine + 5-methyltetrahydropteroyltri-L-glutamate(4-)  (intracellular)
   Genes: metE or MetaCyc_GI5E_894_MONOMER or MetaCyc_GI5E_1180_MONOMER

4. Selenocystathionine L-homocysteine-lyase (deaminating), EC 4.4.1.8
   2 H(+) + NH4(+) + pyruvate + selenohomocysteine <=> 2 H(+) + L-selenocystathionine + H2O  (intracellular)
   Genes: HMPREF0833_RS04790 or MetaCyc_GI5E_993_MONOMER or MetaCyc_GI5E_994_MONOMER

5. O-phosphorylhomoserine:selenocysteine Se-(3-amino-3-carboxypropyl)transferase, EC 2.5.1.-, 2.5.1.48
   H(+) + O-phosphonato-L-homoserine(2-) + L-selenocysteine zwitterion <=> H(+) + L-selenocystathionine + phosphate  (intracellular)
   Genes: HMPREF0833_RS04795

6. O4-succinyl-L-homoserine:L-selenocysteine Se-(3-amino-3-carboxypropyl)transferase, EC 2.5.1.48
   H(+) + L-selenocystathionine + succinate(2-) <=> L-selenocysteine zwitterion + O-succinyl-L-homoserinate(1-)  (intracellular)
   Genes: HMPREF0833_RS04795

7. L-selenocysteine selenide-lyase (L-alanine-forming), EC 4.4.1.16
   H(+) + L-alanine zwitterion + an oxidized electron acceptor + hydrogen selenide <=> AH2 + L-selenocysteine zwitterion  (intracellular)
   Genes: HMPREF0833_RS09660 or MetaCyc_GI5E_2004_MONOMER

8. Se-methyl-L-selenocysteine methaneselenol-lyase (deaminating; pyruvate-forming), EC 4.4.1.16
   H2O + Se-methyl-L-selenocysteine zwitterion <=> NH4(+) + pyruvate + methylselenol  (intracellular)
   Genes: HMPREF0833_RS09660

9. methaneselenol:NADP+ oxidoreductase, EC 1.8.1.9
   2 H2O + 2 NADP(+) + methylselenol <=> 2 H(+) + Methylselenic acid + 2 NADPH  (intracellular)
   Genes: HMPREF0833_RS01240 or trxB

Subsystem: Selenocompound metabolism